# Phenylalanine metabolism - Salmonella enterica subsp. enterica serovar Gallinarum/pullorum CDC1983-67
KEGG pathway sega00360
Organism: Salmonella enterica subsp. enterica serovar Gallinarum/pullorum CDC1983-67 (Prokaryotes > Bacteria > Enterobacteria > Salmonella)
Derived from the reference map by orthology, which does not show that the pathway is active here.
Class: Metabolism > Amino acid metabolism

Reactions
- Phenylpyruvate <=> L-Phenylalanine. L-Phenylalanine + 2-Oxoglutarate <=> Phenylpyruvate + L-Glutamate (R00694, EC 2.6.1.1, 2.6.1.57, 2.6.1.9). Catalysed by aspartate aminotransferase: aspC (SPUCDC_1995); histidinol-phosphate aminotransferase: hisC (SPUCDC_0825); aromatic-amino-acid transaminase: tyrB (SPUCDC_4225).
- Phenylacetaldehyde <=> Phenylacetic acid. Phenylacetaldehyde + NAD+ + H2O <=> Phenylacetic acid + NADH + H+ (R02536, EC 1.2.1.39). Catalysed by phenylacetaldehyde dehydrogenase: SPUCDC_3119.
- L-Phenylalanine => N-Acetyl-L-phenylalanine. Acetyl-CoA + L-Phenylalanine <=> CoA + N-Acetyl-L-phenylalanine (R00693, EC 2.3.1.53). Catalysed by L-phenylalanine/L-methionine N-acetyltransferase: yhhY (SPUCDC_4020).
- L-Phenylalanine => 2-Phenylacetamide. L-Phenylalanine + Oxygen <=> 2-Phenylacetamide + CO2 (R00698, EC 1.11.1.21). Catalysed by catalase-peroxidase: katG (SPUCDC_3536).
